D-Alanine metabolism in Campylobacter hominis (strain ATCC BAA-381 / LMG 19568 / NCTC 13146 / CH001A)
Subsystem of Path2Models BMID000000141160, a genome-scale metabolic model of Campylobacter hominis (strain ATCC BAA-381 / LMG 19568 / NCTC 13146 / CH001A). It holds 3 reactions and 6 genes.
The model assigns no subsystems; reactions are grouped by the KEGG pathway of their KEGG reaction, so a group may be only a fragment of its pathway. Arrows are two-way because the pipeline did not curate directions.

- H(+) + D-alanyl-D-alanine + ADP + phosphate ⇌ 2 D-alanine zwitterion + ATP in the intracellular. D-alanine:D-alanine ligase (ADP-forming) (EC 6.3.2.4), encoded by CHAB381_0572 or MetaCyc_GHCX_577_MONOMER. KEGG R01150.
- pyruvate + D-glutamate ⇌ D-alanine zwitterion + 2-oxoglutarate in the intracellular. D-Alanine:2-oxoglutarate aminotransferase (EC 2.6.1.21), encoded by CHAB381_1083 or MetaCyc_GHCX_1087_MONOMER. KEGG R01148.
- D-alanine zwitterion ⇌ L-alanine zwitterion in the intracellular. alanine racemase (EC 5.1.1.1), encoded by CHAB381_0420 or MetaCyc_GHCX_423_MONOMER. KEGG R00401.

Genes: CHAB381_0572, MetaCyc_GHCX_577_MONOMER, CHAB381_1083, MetaCyc_GHCX_1087_MONOMER, CHAB381_0420, MetaCyc_GHCX_423_MONOMER